1321369.3 (emmamglass/PATHGENN): Exchange and demand reactions
Organism: Staphylococcus aureus Bmb9393
51 reactions.

Boundary reactions, extracellular, both ways: Co2+; Cl-; Mg; Phosphate; Fe2+; L-Methionine; BIOT; L-Leucine; L-Cysteine; L-Tyrosine; Mn2+; L-Tryptophan; Na+; Folate; Pyridoxol; Ca2+; Oxaloacetate; L-Valine; K+; Thyminose; Deoxyadenosine; Riboflavin; L-Phenylalanine; Trithionate; Deoxycytidine; Thiamin; Deoxyguanosine; Nitrate; Nicotinamide; PAN; L-Proline; Citrulline; H+; H2O; Nitrite; Menaquinol 8; L-Alanine; L-Arginine; L-Asparagine; L-Aspartate; L-Glutamine; L-Glutamate; Glycine; L-Histidine; L-Isoleucine; L-Lysine; L-Serine; L-Threonine; D-Glucose; Fe(III)dicitrate.

Boundary reactions, cytosol, leaves the system: Biomass.